A KEGG organism pathway
Organism: Zymomonas mobilis subsp. mobilis ATCC 29191 (Prokaryotes > Bacteria > Alphaproteobacteria > Zymomonas)
Derived from the reference map by orthology, which does not show that the pathway is active here.

Reaction sequence 1:
Step 1: GTP => Formamidopyrimidine nucleoside triphosphate. GTP + H2O <=> Formamidopyrimidine nucleoside triphosphate (R00428, EC 3.5.4.16). Catalysed by GTP cyclohydrolase IA: ZZ6_0106.
Step 2: Formamidopyrimidine nucleoside triphosphate => 2,5-Diaminopyrimidine nucleoside triphosphate. Formamidopyrimidine nucleoside triphosphate + H2O <=> 2,5-Diaminopyrimidine nucleoside triphosphate + Formate (R05046, EC 3.5.4.16). Catalysed by GTP cyclohydrolase IA: ZZ6_0106.
Step 3: 2,5-Diaminopyrimidine nucleoside triphosphate <=> 2,5-Diamino-6-(5'-triphosphoryl-3',4'-trihydroxy-2'-oxopentyl)-amino-4-oxopyrimidine (R05048, EC 3.5.4.16). Catalysed by GTP cyclohydrolase IA: ZZ6_0106.
Step 4: 2,5-Diamino-6-(5'-triphosphoryl-3',4'-trihydroxy-2'-oxopentyl)-amino-4-oxopyrimidine => 7,8-Dihydroneopterin 3'-triphosphate. 7,8-Dihydroneopterin 3'-triphosphate + H2O <=> 2,5-Diamino-6-(5'-triphosphoryl-3',4'-trihydroxy-2'-oxopentyl)-amino-4-oxopyrimidine (R04639, EC 3.5.4.16). Catalysed by GTP cyclohydrolase IA: ZZ6_0106.
Step 5: 7,8-Dihydroneopterin 3'-triphosphate => 6-Carboxy-5,6,7,8-tetrahydropterin. 7,8-Dihydroneopterin 3'-triphosphate + H2O <=> 6-Carboxy-5,6,7,8-tetrahydropterin + Acetaldehyde + Triphosphate (R09959, EC 4.1.2.50). Catalysed by 6-pyruvoyltetrahydropterin/6-carboxytetrahydropterin synthase: ZZ6_0475.
Step 6: 6-Carboxy-5,6,7,8-tetrahydropterin => 7-Carboxy-7-carbaguanine. 6-Carboxy-5,6,7,8-tetrahydropterin <=> 7-Carboxy-7-carbaguanine + Ammonia (R10002, EC 4.3.99.3). Catalysed by 7-carboxy-7-deazaguanine synthase: ZZ6_0056.
Step 7: 7-Carboxy-7-carbaguanine => 7-Cyano-7-carbaguanine. 2 ATP + Ammonia + 7-Carboxy-7-carbaguanine <=> 2 AMP + 2 Diphosphate + 7-Cyano-7-carbaguanine (R09978, EC 6.3.4.20). Catalysed by 7-cyano-7-deazaguanine synthase: ZZ6_0287.
Step 8: 7-Cyano-7-carbaguanine => 7-Aminomethyl-7-carbaguanine. 7-Aminomethyl-7-carbaguanine + 2 NADP+ <=> 7-Cyano-7-carbaguanine + 2 NADPH + 2 H+ (R07605, EC 1.7.1.13). Catalysed by 7-cyano-7-deazaguanine reductase: ZZ6_0914.

Reaction sequence 2 (genes listed for only part of it):
Step 1: GTP => Formamidopyrimidine nucleoside triphosphate. Reaction R00428 (ZZ6_0106), as in step 1 of reaction sequence 1.
Step 2: Formamidopyrimidine nucleoside triphosphate => 2,5-Diaminopyrimidine nucleoside triphosphate. Reaction R05046 (ZZ6_0106), as in step 2 of reaction sequence 1.
Step 3: 2,5-Diaminopyrimidine nucleoside triphosphate => 2,5-Diamino-6-(5'-triphosphoryl-3',4'-trihydroxy-2'-oxopentyl)-amino-4-oxopyrimidine. Reaction R05048 (ZZ6_0106), as in step 3 of reaction sequence 1.
Step 4: 2,5-Diamino-6-(5'-triphosphoryl-3',4'-trihydroxy-2'-oxopentyl)-amino-4-oxopyrimidine => 7,8-Dihydroneopterin 3'-triphosphate. Reaction R04639 (ZZ6_0106), as in step 4 of reaction sequence 1.
Step 5: 7,8-Dihydroneopterin 3'-triphosphate => Dihydroneopterin phosphate. Reaction R04638. No gene is listed for this step.
Step 6: Dihydroneopterin phosphate => 7,8-Dihydroneopterin. Reaction R04621. No gene is listed for this step.
Step 7: 7,8-Dihydroneopterin => 6-(Hydroxymethyl)-7,8-dihydropterin. 7,8-Dihydroneopterin <=> Glycolaldehyde + 6-(Hydroxymethyl)-7,8-dihydropterin (R03504, EC 4.1.2.25). Catalysed by 7,8-dihydroneopterin aldolase/epimerase/oxygenase: ZZ6_0259.
Step 8: 6-(Hydroxymethyl)-7,8-dihydropterin => 6-Hydroxymethyl-7,8-dihydropterin diphosphate. ATP + 6-(Hydroxymethyl)-7,8-dihydropterin <=> AMP + 6-Hydroxymethyl-7,8-dihydropterin diphosphate (R03503, EC 2.7.6.3). Catalysed by 2-amino-4-hydroxy-6-hydroxymethyldihydropteridine diphosphokinase: ZZ6_1468.
Step 9: From the product of step 7: 6-(Hydroxymethyl)-7,8-dihydropterin => Dihydropteroate. 6-(Hydroxymethyl)-7,8-dihydropterin + 4-Aminobenzoate <=> Dihydropteroate + H2O (R03066, EC 2.5.1.15). Catalysed by dihydropteroate synthase: ZZ6_0304.
Step 10: From the product of step 8: 6-Hydroxymethyl-7,8-dihydropterin diphosphate => Dihydropteroate. 6-Hydroxymethyl-7,8-dihydropterin diphosphate + 4-Aminobenzoate <=> Diphosphate + Dihydropteroate (R03067, EC 2.5.1.15). Catalysed by dihydropteroate synthase: ZZ6_0304.
Step 11: Dihydropteroate => Dihydrofolate. ATP + Dihydropteroate + L-Glutamate <=> ADP + Orthophosphate + Dihydrofolate (R02237, EC 6.3.2.12, 6.3.2.17). Catalysed by dihydrofolate synthase / folylpolyglutamate synthase: ZZ6_0688.
Step 12: Dihydrofolate <=> Tetrahydrofolate. Tetrahydrofolate + NAD+ <=> Dihydrofolate + NADH + H+ (R00936, EC 1.5.1.3). Catalysed by dihydrofolate reductase: ZZ6_0919. Alternatively: Tetrahydrofolate + NADP+ <=> Dihydrofolate + NADPH + H+ (R00939, EC 1.5.1.3). Catalysed by dihydrofolate reductase: ZZ6_0919.

Further reactions:
GTP => 2,5-Diamino-6-(5-phospho-D-ribosylamino)pyrimidin-4(3H)-one. GTP + 4 H2O <=> Formate + 2,5-Diamino-6-(5-phospho-D-ribosylamino)pyrimidin-4(3H)-one + 2 Orthophosphate (R00425, EC 3.5.4.25). Catalysed by GTP cyclohydrolase II: ZZ6_1419; 3,4-dihydroxy 2-butanone 4-phosphate synthase / GTP cyclohydrolase II: ZZ6_0791.
7,8-Dihydroneopterin 3'-triphosphate => 6-Pyruvoyltetrahydropterin. 7,8-Dihydroneopterin 3'-triphosphate <=> 6-Pyruvoyltetrahydropterin + Triphosphate (R04286, EC 4.2.3.12). Catalysed by 6-pyruvoyltetrahydropterin/6-carboxytetrahydropterin synthase: ZZ6_0475.
7,8-Dihydroneopterin => 7,8-Dihydroxanthopterin. 7,8-Dihydroneopterin + Oxygen <=> 7,8-Dihydroxanthopterin + Formate + Glycolaldehyde (R11037, EC 1.13.11.81). Catalysed by 7,8-dihydroneopterin aldolase/epimerase/oxygenase: ZZ6_0259.
7,8-Dihydroneopterin <=> 7,8-Dihydromonapterin (R11073, EC 5.1.99.8). Catalysed by 7,8-dihydroneopterin aldolase/epimerase/oxygenase: ZZ6_0259.
Dihydrofolate <=> Folate. Dihydrofolate + NAD+ <=> Folate + NADH + H+ (R02235, EC 1.5.1.3). Catalysed by dihydrofolate reductase: ZZ6_0919.
Folate => Tetrahydrofolate. Tetrahydrofolate + 2 NAD+ <=> Folate + 2 NADH + 2 H+ (R00937, EC 1.5.1.3). Catalysed by dihydrofolate reductase: ZZ6_0919.
Tetrahydrofolate <=> THF-L-glutamate. ATP + Tetrahydrofolate + L-Glutamate <=> ADP + Orthophosphate + THF-L-glutamate (R00942, EC 6.3.2.17). Catalysed by dihydrofolate synthase / folylpolyglutamate synthase: ZZ6_0688.
Folate => Tetrahydrofolate. Tetrahydrofolate + 2 NADP+ <=> Folate + 2 NADPH + 2 H+ (R00940, EC 1.5.1.3). Catalysed by dihydrofolate reductase: ZZ6_0919.
Dihydrofolate <=> Folate. Dihydrofolate + NADP+ <=> Folate + NADPH + H+ (R02236, EC 1.5.1.3). Catalysed by dihydrofolate reductase: ZZ6_0919.
7,8-Dihydrobiopterin => Tetrahydrobiopterin. Tetrahydrobiopterin + NADP+ <=> 7,8-Dihydrobiopterin + NADPH + H+ (R11765, EC 1.5.1.3). Catalysed by dihydrofolate reductase: ZZ6_0919.
Chorismate => 4-Amino-4-deoxychorismate. Chorismate + L-Glutamine <=> 4-Amino-4-deoxychorismate + L-Glutamate (R01716, EC 2.6.1.85). Catalysed by para-aminobenzoate synthetase component II: ZZ6_1089; para-aminobenzoate synthetase component I: ZZ6_1090.
4-Amino-4-deoxychorismate => 4-Aminobenzoate. 4-Amino-4-deoxychorismate <=> 4-Aminobenzoate + Pyruvate (R05553, EC 4.1.3.38). Catalysed by 4-amino-4-deoxychorismate lyase: ZZ6_0903.
THF-polyglutamate <=> THF-polyglutamate. ATP + THF-polyglutamate(n) + L-Glutamate <=> ADP + Orthophosphate + THF-polyglutamate(n+1) (R04241, EC 6.3.2.17). Catalysed by dihydrofolate synthase / folylpolyglutamate synthase: ZZ6_0688.

This pathway is Folate biosynthesis - Zymomonas mobilis subsp. mobilis ATCC 29191.
KEGG pathway zmb00790
Class: Metabolism > Metabolism of cofactors and vitamins

Modules complete in this genome:
PreQ1 biosynthesis, GTP => 7-Aminomethyl-7-deazaguanine (M00988)
